One subsystem of GCA_000828055.2 (dienerlab/2026_strain_course), a genome-scale metabolic model of an organism or community that the file does not name: 8 reactions and 8 genes.

- ATP + Nicotinamide ribonucleotide ⇌ PPi + NAD in the cytosol. ATP:nicotinamide-nucleotide adenylyltransferase (EC 2.7.7.1), encoded by CP010523_2_3693 or CP010523_2_4391.
- H2O + O2 + L-Aspartate → NH3 + H2O2 + Oxaloacetate in the cytosol. L-Aspartic acid:oxygen oxidoreductase (deaminating) (EC 1.4.3.16), encoded by CP010523_2_1216 or CP010523_2_3639 or CP010523_2_4688.
- O2 + L-Aspartate → H+ + H2O2 + Iminoaspartate in the cytosol. L-aspartate:oxygen oxidoreductase (EC 1.4.3.16), encoded by CP010523_2_1216 or CP010523_2_3639 or CP010523_2_4688.
- Iminoaspartate + Glycerone-phosphate → 2 H2O + Phosphate + Quinolinate in the cytosol. glycerone phosphate:iminosuccinate alkyltransferase (cyclizing) (EC 2.5.1.72), encoded by CP010523_2_3621.
- H+ + PRPP + Quinolinate → PPi + CO2 + Nicotinate ribonucleotide in the cytosol. Nicotinate-nucleotide:pyrophosphate phosphoribosyltransferase (carboxylating) (EC 2.4.2.19), encoded by CP010523_2_4263.
- ATP + Nicotinate ribonucleotide ⇌ PPi + Deamido-NAD in the cytosol. ATP:nicotinamide-nucleotide adenylyltransferase (EC 2.7.7.1), encoded by CP010523_2_3693 or CP010523_2_4391.
- NH3 + ATP + Deamido-NAD → PPi + 2 H+ + AMP + NAD in the cytosol. deamido-NAD+:ammonia ligase (AMP-forming) (EC 6.3.1.5), encoded by CP010523_2_3050.
- L-Aspartate + Fumarate → H+ + Succinate + Iminoaspartate in the cytosol. L-aspartate : fumarate oxidoreductase (deaminating) (EC 1.4.3.16), encoded by CP010523_2_1216 or CP010523_2_3639 or CP010523_2_4688.

Subsystem: NAD de novo biosynthesis I (from aspartate)